One subsystem of Path2Models BMID000000141451, a genome-scale metabolic model of Bradyrhizobium japonicum USDA 6: 5 reactions and 5 genes.
The model assigns no subsystems; reactions are grouped by the KEGG pathway of their KEGG reaction, so a group may be only a fragment of its pathway. Arrows are two-way because the pipeline did not curate directions.

1. L-Phenylalanine:2-oxoglutarate aminotransferase, EC 2.6.1.1, 2.6.1.24, 2.6.1.42, 2.6.1.5, 2.6.1.57, 2.6.1.58, 2.6.1.60, 2.6.1.7, 2.6.1.9
   2-oxoglutarate + L-phenylalanine <=> keto-phenylpyruvate + L-glutamate  (intracellular)
   Genes: BJ6T_15010 or BJ6T_18880 or BJ6T_25950

2. L-phenylalanine:pyruvate aminotransferase, EC 2.6.1.58
   pyruvate + L-phenylalanine <=> keto-phenylpyruvate + L-alanine zwitterion  (intracellular)
   Genes: BJ6T_15010 or BJ6T_18880 or BJ6T_25950

3. primary-amine oxidase, EC 1.4.3.21, 1.4.3.6
   H(+) + NH4(+) + 1-methylpyrrolinium + hydrogen peroxide <=> H(+) + N-methylputrescinium(2+) + dioxygen  (intracellular)
   Genes: BJ6T_52360

4. primary-amine oxidase, EC 1.4.3.21
   H(+) + H2O + dioxygen + cadaverine <=> H(+) + NH4(+) + hydrogen peroxide + 5-aminopentanal  (intracellular)
   Genes: BJ6T_52360

5. putrescine:putrescine 4-aminobutyltransferase (ammonia-forming), EC 2.5.1.44
   NH4(+) + sym-homospermidinium(3+) <=> 2 putrescine  (intracellular)
   Genes: BJ6T_16160

Subsystem: Tropane, piperidine and pyridine alkaloid biosynthesis